Tryptophan metabolism in Limosilactobacillus reuteri MM2-3
Subsystem of Lactobacillus reuteri MM2-3 (Tjmoutinho/Lactobacillus), a genome-scale metabolic model of Limosilactobacillus reuteri MM2-3. It holds 3 reactions and 2 genes.
The model file names no subsystems; reactions are grouped by the subsystem or pathway that their identifiers have in BiGG, VMH, KEGG or MetaCyc, so a group may be only a fragment of its pathway.

1. rxn03366, EC 1.2.1.-
   H2O + NADP + 5-(2'-Formylethyl)-4,6-dihydroxypicolinate <=> NADPH + 2 H+ + 5-(2'-Carboxyethyl)-4,6-dihydroxypicolinate  (cytosol)
   Genes: 585517_._3_._peg_._1262

2. rxn03365, EC 1.2.1.-
   H2O + NAD + 5-(2'-Formylethyl)-4,6-dihydroxypicolinate <=> NADH + 2 H+ + 5-(2'-Carboxyethyl)-4,6-dihydroxypicolinate  (cytosol)
   Genes: 585517_._3_._peg_._1262

3. Indole-3-acetamide amidohydrolase, EC 3.5.1.4
   H2O + Indole-3-acetamide => NH3 + Indoleacetate  (cytosol)
   Genes: 585517_._3_._peg_._1001